One subsystem of GCA_000024945.1 (dienerlab/2026_strain_course), a genome-scale metabolic model of an organism or community that the file does not name: 10 reactions and 9 genes.

reaction | equation | compartment | EC | gene rule | PMID
glutamate racemase | L-Glutamate <=> D-Glutamate | cytosol | 5.1.1.3 | CP001820_1_267 or CP001820_1_297 | -
UDP-N-acetylmuramoyl-L-alanine:D-glutamate ligase(ADP-forming) | ATP + D-Glutamate + UDP-N-acetylmuramoyl-L-alanine => Phosphate + H+ + ADP + UDP-N-acetylmuramoyl-L-alanyl-D-glutamate | cytosol | 6.3.2.9 | CP001820_1_1115 | -
UDP-N-acetylmuramoyl-L-alanyl-D-glutamate:(L)-meso-2,6-diaminoheptanedioate gamma-ligase (ADP-forming) | ATP + meso-2,6-Diaminopimelate + UDP-N-acetylmuramoyl-L-alanyl-D-glutamate => Phosphate + H+ + ADP + UDP-N-acetylmuramoyl-L-alanyl-D-gamma-glutamyl-meso-2-6-diaminopimelate | cytosol | 6.3.2.13 | CP001820_1_1118 | -
UDP-N-acetylmuramoyl-L-alanyl-D-glutamyl-meso-2,6-diaminoheptanedioate:D-alanyl-D-alanine ligase(ADP-forming) | ATP + Ala-Ala + UDP-N-acetylmuramoyl-L-alanyl-D-gamma-glutamyl-meso-2-6-diaminopimelate => Phosphate + H+ + ADP + UDP-N-acetylmuramoyl-L-alanyl-D-glutamyl-6-carboxy-L-lysyl-D-alanyl- D-alanine | cytosol | 6.3.2.10 | CP001820_1_1117 | -
Phosphoenolpyruvate:UDP-N-acetyl-D-glucosamine 1-carboxyvinyl-transferase | Phosphoenolpyruvate + UDP-N-acetylglucosamine => Phosphate + UDP-N-acetylglucosamine enolpyruvate | cytosol | 2.5.1.7 | CP001820_1_518 | -
UDP-N-acetylmuramate:NADP+ oxidoreductase | H+ + NADH + UDP-N-acetylglucosamine enolpyruvate => NAD + UDP-MurNAc | cytosol | 1.3.1.98 | CP001820_1_1328 | -
UDP-N-acetylmuramate:L-alanine ligase (ADP-forming) | ATP + L-Alanine + UDP-MurNAc => Phosphate + H+ + ADP + UDP-N-acetylmuramoyl-L-alanine | cytosol | 6.3.2.8 | CP001820_1_1113 | -
UDP-N-acetylmuramate:NADP+ oxidoreductase | H+ + NADPH + UDP-N-acetylglucosamine enolpyruvate => NADP + UDP-MurNAc | cytosol | 1.3.1.98 | CP001820_1_1328 | -
D-AlanineD-Alanine ligase (ADP-forming) | ATP + 2 D-Alanine => Phosphate + H+ + ADP + Ala-Ala | cytosol | 6.3.2.4 | CP001820_1_1112 | -
UDP-N-acetylmuramoyl-L-alanyl-D-glutamyl-L-lysine:alanyl-D-alanine ligase (ADP-forming) | ATP + Ala-Ala + UDP-N-acetylmuramoyl-L-alanyl-D-glutamyl-L-lysine => Phosphate + H+ + ADP + UDP-N-acetylmuramoyl-L-alanyl-D-glutamyl-L-lysyl-D-alanyl-D-alanine | cytosol | 6.3.2.10 | CP001820_1_1117 | -

Subsystem: UDP-N-acetylmuramoyl-pentapeptide biosynthesis I (meso-diaminopimelate containing)